# Naphthalene degradation - Xanthomonas oryzae pv. oryzicola CFBP7342
KEGG pathway xoz00626
Organism: Xanthomonas oryzae pv. oryzicola CFBP7342 (Prokaryotes > Bacteria > other Gammaproteobacteria > Xanthomonas)
Genes are placed on KEGG's reference pathway by orthology. The organism may not use every step.
Only part of this genome's gene assignments is listed here.
Class: Metabolism > Xenobiotics biodegradation and metabolism

## Reactions
* 1-Hydroxymethylnaphthalene => 1-Naphthaldehyde. 1-Hydroxymethylnaphthalene + NAD+ <=> 1-Naphthaldehyde + NADH + H+ (R06917, EC 1.1.1.1). Catalysed by S-(hydroxymethyl)glutathione dehydrogenase / alcohol dehydrogenase: BE73_20415; alcohol dehydrogenase, propanol-preferring: BE73_15275.
* (2-Naphthyl)methanol => 2-Naphthaldehyde. (2-Naphthyl)methanol + NAD+ <=> 2-Naphthaldehyde + NADH + H+ (R06927, EC 1.1.1.1). Catalysed by S-(hydroxymethyl)glutathione dehydrogenase / alcohol dehydrogenase: BE73_20415; alcohol dehydrogenase, propanol-preferring: BE73_15275.
